Arginine and proline metabolism in Corynebacterium pseudotuberculosis 1/06-A
Subsystem of Path2Models BMID000000142737, a genome-scale metabolic model of Corynebacterium pseudotuberculosis 1/06-A. It holds 21 reactions and 18 genes.
The model assigns no subsystems; reactions are grouped by the KEGG pathway of their KEGG reaction, so a group may be only a fragment of its pathway. Arrows are two-way because the pipeline did not curate directions.

1. Urea amidohydrolase (MNXR5297_i), EC 3.5.1.5
   2 H(+) + urea + H2O <-> CO(2) + 2 NH4(+)  (intracellular)
   Genes: Cp106_1876 or Cp106_1877 or Cp106_1878

2. L-Glutamate:NADP+ oxidoreductase (deaminating) (MNXR33333_i), EC 1.4.1.13, 1.4.1.2, 1.4.1.3, 1.4.1.4
   H2O + NADP(+) + L-glutamate <-> H(+) + NH4(+) + 2-oxoglutarate + NADPH  (intracellular)
   Genes: Cp106_1321

3. L-glutamate:NAD+ oxidoreductase (deaminating) (MNXR32818_i), EC 1.4.1.2, 1.4.1.3, 1.4.1.4
   H2O + NAD(+) + L-glutamate <-> H(+) + NADH(2-) + NH4(+) + 2-oxoglutarate  (intracellular)
   Genes: Cp106_1321

4. L-Proline:NAD+ 5-oxidoreductase (MNXR4062_i), EC 1.5.1.2, 1.5.99.8
   H(+) + H(+) + NADH(2-) + (S)-1-pyrroline-5-carboxylate <-> L-proline + NAD(+)  (intracellular)
   Genes: Cp106_0257

5. trans-4-Hydroxy-L-proline:NAD+ 5-oxidoreductase (MNXR3011_i), EC 1.5.1.12, 1.5.1.2
   H(+) + H(+) + NADH(2-) + 1-pyrroline-3-hydroxy-5-carboxylate <-> NAD(+) + trans-4-hydroxy-L-proline zwitterion  (intracellular)
   Genes: Cp106_0257

6. trans-4-Hydroxy-L-proline:NADP+ 5-oxidoreductase (MNXR3012_i), EC 1.5.1.12, 1.5.1.2
   H(+) + H(+) + NADPH + 1-pyrroline-3-hydroxy-5-carboxylate <-> NADP(+) + trans-4-hydroxy-L-proline zwitterion  (intracellular)
   Genes: Cp106_0257

7. trans-4-Hydroxy-L-proline:(acceptor) oxidoreductase (MNXR59472_i), EC 1.5.-.-, 1.5.1.12, 1.5.99.8
   H(+) + FADH2 + 1-pyrroline-3-hydroxy-5-carboxylate <-> trans-4-hydroxy-L-proline zwitterion + FAD  (intracellular)
   Genes: Cp106_0257

8. N-acetyl-L-glutamate-5-semialdehyde:NADP+ 5-oxidoreductase (phosphrylating) (MNXR571_i), EC 1.2.1.38
   H(+) + N-acetyl-L-gamma-glutamyl phosphate(3-) + NADPH <-> 2-acetamido-5-oxopentanoate + NADP(+) + phosphate  (intracellular)
   Genes: Cp106_0934

9. L-Proline:NADP+ 5-oxidoreductase (MNXR55820_i), EC 1.5.1.2
   2 H(+) + (S)-1-pyrroline-5-carboxylate + NADPH <-> L-proline + NADP(+)  (intracellular)
   Genes: Cp106_0257

10. L-glutamate-5-semialdehyde:NADP+ 5-oxidoreductase (phosphorylating) (MNXR2454_i), EC 1.2.1.41
   H(+) + L-gamma-glutamyl phosphate(2-) + NADPH <-> L-glutamic 5-semialdehyde zwitterion + NADP(+) + phosphate  (intracellular)
   Genes: Cp106_1540

11. R00135 (MNXR59113_i), EC 3.4.11.5
   H2O + a peptide <-> L-proline + a peptide  (intracellular)
   Genes: Cp106_0680

12. L-ornithine ammonia-lyase (cyclizing; L-proline-forming) (MNXR3985_i), EC 4.3.1.12
   L-ornithinium(1+) <-> L-proline + NH4(+)  (intracellular)
   Genes: Cp106_0605 or Cp106_1551

13. L-Glutamate:ammonia ligase (ADP-forming) (MNXR32767_i), EC 6.3.1.2
   H(+) + L-glutamine zwitterion + ADP + phosphate <-> NH4(+) + ATP + L-glutamate  (intracellular)
   Genes: Cp106_1428 or Cp106_1445

14. ATP:L-glutamate 5-phosphotransferase (MNXR32778_i), EC 2.7.2.11
   ATP + L-glutamate <-> L-gamma-glutamyl phosphate(2-) + ADP  (intracellular)
   Genes: Cp106_1543

15. L-Glutamine amidohydrolase (MNXR32746_i), EC 1.4.1.13, 1.4.7.1, 3.5.1.2, 3.5.1.38, 4.3.3.6, 6.3.5.4, 6.3.5.5
   H2O + L-glutamine zwitterion <-> NH4(+) + L-glutamate  (intracellular)
   Genes: Cp106_1428 or Cp106_1445

16. L-proline:(acceptor) oxidoreductase (MNXR56693_i), EC 1.5.99.8
   H(+) + AH2 + (S)-1-pyrroline-5-carboxylate <-> L-proline + an oxidized electron acceptor  (intracellular)
   Genes: Cp106_0257

17. 2-(Nomega-L-arginino)succinate arginine-lyase (fumarate-forming) (MNXR782_i), EC 4.3.2.1
   L-argininium(1+) + fumarate(2-) <-> (N(omega)-L-arginino)succinate(1-)  (intracellular)
   Genes: Cp106_0941

18. L-Citrulline:L-aspartate ligase (AMP-forming) (MNXR783_i), EC 6.3.4.5
   H(+) + diphosphate(3-) + AMP + (N(omega)-L-arginino)succinate(1-) <-> L-citrulline zwitterion + ATP + L-aspartate(1-)  (intracellular)
   Genes: Cp106_0940

19. Carbamoyl-phosphate:L-ornithine carbamoyltransferase (MNXR3940_i), EC 2.1.3.3
   H(+) + L-citrulline zwitterion + phosphate <-> L-ornithinium(1+) + carbamoyl phosphate(2-)  (intracellular)
   Genes: Cp106_0938

20. ATP:N-acetyl-L-glutamate 5-phosphotransferase (MNXR382_i), EC 2.7.2.8
   ATP + N-acetyl-L-glutamate(2-) <-> N-acetyl-L-gamma-glutamyl phosphate(3-) + ADP  (intracellular)
   Genes: Cp106_0936

21. D-4-Hydroxy-2-oxoglutarate glyoxylate-lyase (MNXR56317_i), EC 4.1.1.3, 4.1.2.14, 4.1.3.16
   pyruvate + glyoxylate <-> D-4-hydroxy-2-oxoglutarate  (intracellular)
   Genes: Cp106_0552

Genes: Cp106_1876, Cp106_1877, Cp106_1878, Cp106_0940, Cp106_0941, Cp106_1321, Cp106_1428, Cp106_1445, Cp106_0938, Cp106_0936, Cp106_0934, Cp106_0257, Cp106_0680, Cp106_0552, Cp106_1543, Cp106_1540, Cp106_0605, Cp106_1551